Reactions with no subsystem in Lacticaseibacillus paracasei NRIC 0644 (part 2 of 2)
Subsystem of Lactobacillus paracasei NRIC 0644 (Tjmoutinho/Lactobacillus), a genome-scale metabolic model of Lacticaseibacillus paracasei NRIC 0644. It holds 296 reactions and 306 genes.

154. diacylglycerol kinase (n-C14:1), EC 2.7.1.107
   ATP + 1,2-Diacyl-sn-glycerol ditetradec-7-enoyl <-> ADP + 1,2-ditetradec-7-enoyl-sn-glycerol 3-phosphate  (cytosol)
   Genes: 1435038_._3_._peg_._2462

155. CDP-diacylglycerol synthetase (n-C14:1), EC 2.7.7.41
   CTP + 1,2-ditetradec-7-enoyl-sn-glycerol 3-phosphate <-> PPi + H+ + CDP-1,2-ditetradec-7-enoylglycerol  (cytosol)
   Genes: 1435038_._3_._peg_._3414

156. O3-acetyl-L-serine:thiosulfate 2-amino-2-carboxyethyltransferase (reducing, L-cysteine-forming), EC 2.5.1.47, 2.5.1.49
   H2S2O3 + O-Acetyl-L-serine + trdrd -> Acetate + H+ + Sulfite + L-Cysteine + trdox  (cytosol)
   Genes: 1435038_._3_._peg_._1125

157. citrate oxaloacetate-lyase (forming acetate from the pro-S carboxymethyl group of citrate), EC 4.1.3.6
   Citrate <-> Acetate + Oxaloacetate  (cytosol)
   Genes: 1435038_._3_._peg_._3831 or (1435038_._3_._peg_._3790 or 1435038_._3_._peg_._3832) or 1435038_._3_._peg_._3830

158. rxn02687, EC 1.1.1.379, 1.2.1.-
   NAD + (R)-Mandelate <-> NADH + H+ + Benzoylformate  (cytosol)
   Genes: 1435038_._3_._peg_._2262 or 1435038_._3_._peg_._751

159. 4-methyl-pentanoyl-ACP:malonyl-[acyl-carrier-protein] C-acyltransferase (decarboxylating), EC 2.3.1.0
   Malonyl-acyl-carrierprotein- + 4-methyl-pentanoyl-ACP -> CO2 + ACP + 6-methyl-3-oxo-heptanoyl-ACP  (cytosol)
   Genes: (1435038_._3_._peg_._285 or 1435038_._3_._peg_._3601) and 1435038_._3_._peg_._3596

160. ATP:sedoheptulose 1-phosphotransferase, EC 2.7.1.3
   ATP + Volemulose <-> ADP + Sedoheptulose 1-phosphate  (cytosol)
   Genes: 1435038_._3_._peg_._3501

161. reduced-riboflavin:NAD+ oxidoreductase, EC 1.5.1.30, 1.5.1.41
   NADH + 2 H+ + Riboflavin <-> NAD + Reduced riboflavin  (cytosol)
   Genes: 1435038_._3_._peg_._1686

162. 2-Acetolactate carboxy-lyase, EC 4.1.1.5
   H+ + ALCTT -> CO2 + ACTN  (cytosol)
   Genes: 1435038_._3_._peg_._3807

163. NAD kinase (dTTP), EC 2.7.1.23
   NAD + TTP <-> NADP + H+ + dTDP  (cytosol)
   Genes: 1435038_._3_._peg_._3169

164. methionyl aminopeptidase
   H2O + gly-pro-L -> Glycine + L-Proline  (cytosol)
   Genes: (1435038_._3_._peg_._2864 or 1435038_._3_._peg_._745) or (1435038_._3_._peg_._1579 or 1435038_._3_._peg_._3951)

165. FACOAL150(anteiso), EC 6.2.1.3
   ATP + CoA + fa4 -> PPi + AMP + fa4coa  (cytosol)
   Genes: 1435038_._3_._peg_._4185

166. lactate oxidation, EC 1.1.2.3
   L-Lactate + Ubiquinone-8 -> Pyruvate + Ubiquinol-8  (cytosol)
   Genes: 1435038_._3_._peg_._1161 or 1435038_._3_._peg_._2010 or 1435038_._3_._peg_._2035 or 1435038_._3_._peg_._2750 or 1435038_._3_._peg_._474 or 1435038_._3_._peg_._677

167. 2-Acetolactate pyruvate-lyase (carboxylating), EC 2.2.1.6
   TPP + ALCTT <-> Pyruvate + 2-Hydroxyethyl-ThPP  (cytosol)
   Genes: 1435038_._3_._peg_._3806

168. 6-methyl-heptanoyl-ACP:malonyl-[acyl-carrier-protein] C-acyltransferase (decarboxylating), EC 2.3.1.0
   Malonyl-acyl-carrierprotein- + 6-methyl-heptanoyl-ACP -> CO2 + ACP + 8-methyl-3-oxo-nonanoyl-ACP  (cytosol)
   Genes: (1435038_._3_._peg_._285 or 1435038_._3_._peg_._3601) and 1435038_._3_._peg_._3596

169. isopentadecanoyl-Diacylglycerol kinase, EC 2.7.1.107
   ATP + 1,2-Diisopentadecanoyl-sn-glycerol <-> ADP + 1,2-diisopentadecanoyl-sn-glycerol 3-phosphate  (cytosol)
   Genes: 1435038_._3_._peg_._2462

170. isopentadecanoyl-phosphatidate cytidylyltransferase, EC 2.7.7.41
   CTP + 1,2-diisopentadecanoyl-sn-glycerol 3-phosphate <-> PPi + H+ + CDP-1,2-diisopentadecanoylglycerol  (cytosol)
   Genes: 1435038_._3_._peg_._3414

171. Biuret amidohydrolase, EC 3.5.1.84
   H2O + H+ + Biuret <-> CO2 + NH3 + Urea  (cytosol)
   Genes: 1435038_._3_._peg_._2744

172. D-ribose aldose-ketose-isomerase, EC 5.3.1.20
   D-Ribose <-> D-Ribulose  (cytosol)
   Genes: 1435038_._3_._peg_._2338

173. diacylglycerol kinase (n-C18:1), EC 2.7.1.107
   ATP + 1,2-Diacyl-sn-glycerol dioctadec-11-enoyl <-> ADP + 1,2-dioctadec-11-enoyl-sn-glycerol 3-phosphate  (cytosol)
   Genes: 1435038_._3_._peg_._2462

174. CDP-diacylglycerol synthetase (n-C18:1), EC 2.7.7.41
   CTP + 1,2-dioctadec-11-enoyl-sn-glycerol 3-phosphate <-> PPi + H+ + CDP-1,2-dioctadec-11-enoylglycerol  (cytosol)
   Genes: 1435038_._3_._peg_._3414

175. diacylglycerol kinase (n-C16:0), EC 2.7.1.107
   ATP + 1,2-Diacyl-sn-glycerol dihexadecanoyl <-> ADP + 1,2-dihexadecanoyl-sn-glycerol 3-phosphate  (cytosol)
   Genes: 1435038_._3_._peg_._2462

176. CDP-diacylglycerol synthetase (n-C16:0), EC 2.7.7.41
   CTP + 1,2-dihexadecanoyl-sn-glycerol 3-phosphate <-> PPi + H+ + CDP-1,2-dihexadecanoylglycerol  (cytosol)
   Genes: 1435038_._3_._peg_._3414

177. isopentadecanoyl-lipoteichoic acid synthesis (n=24), unlinked, D-alanine substituted
   24 ATP + 24 D-Alanine + Isopentadecanoyllipoteichoic acid (n=24), linked, unsubstituted -> 24 PPi + 24 AMP + 48 H+ + Isopentadecanoyllipoteichoic acid (n=24), linked, D-alanine substituted  (cytosol)
   Genes: 1435038_._3_._peg_._1355 or 1435038_._3_._peg_._1786

178. Undecaprenyl-diphospho-N-acetylmuramoyl-(N-acetylglucosamine)-, EC 6.3.1.2
   ATP + NH3 + Undecaprenyl-diphospho-N-acetylmuramoyl-(N-acetylglucosamine)-L-alanyl-D-glutamyl-L-lysyl-D-alanyl-D-alanine -> ADP + Phosphate + H+ + Undecaprenyl-diphospho-N-acetylmuramoyl-(N-acetylglucosamine)-L-alanyl-D-glutaminyl-L-lysyl-D-alanyl-D-alanine  (cytosol)
   Genes: 1435038_._3_._peg_._1588 or 1435038_._3_._peg_._527

179. guanylate kinase (GMP:dATP)
   H+ + dATP + GMP <-> GDP + dADP  (cytosol)
   Genes: 1435038_._3_._peg_._1757

180. rxn03282, EC 1.1.1.1
   NAD + 5beta-Cholestane-3alpha,7alpha,26-triol <-> NADH + H+ + 3alpha,7alpha-Dihydroxy-5beta-cholestan-26-al  (cytosol)
   Genes: 1435038_._3_._peg_._1318 or 1435038_._3_._peg_._1470 or 1435038_._3_._peg_._1471 or 1435038_._3_._peg_._3696 or 1435038_._3_._peg_._576

181. Isomaltose 6-alpha-D-glucanohydrolase, EC 3.2.1.10
   H2O + Brachiose -> 2 D-Glucose  (cytosol)
   Genes: 1435038_._3_._peg_._1917 or 1435038_._3_._peg_._3054

182. RNA transcription
   -> RNA transcription  (cytosol)
   Genes: (1435038_._3_._peg_._123 or 1435038_._3_._peg_._125 or 1435038_._3_._peg_._1457 or 1435038_._3_._peg_._4272) and (1435038_._3_._peg_._1431 or 1435038_._3_._peg_._2148 or 1435038_._3_._peg_._2158) and (1435038_._3_._peg_._2149 or 1435038_._3_._peg_._3489 or 1435038_._3_._peg_._404 or 1435038_._3_._peg_._54 or 1435038_._3_._peg_._55) and 1435038_._3_._peg_._1735 and 1435038_._3_._peg_._2435 and 1435038_._3_._peg_._2543 and 1435038_._3_._peg_._3286 and 1435038_._3_._peg_._3287 and 1435038_._3_._peg_._3409

183. N-Methylhexanamide amidohydrolase, EC 3.5.1.39
   H2O + N-Methylhexanamide <-> Methanamine + Hexanoate  (cytosol)
   Genes: 1435038_._3_._peg_._3116

184. ATP:[protein]-L-tyrosine O-phosphotransferase (receptor-type), EC 2.7.10.1, 2.7.10.2, 2.7.12.1
   ATP + Protein tyrosine <-> ADP + Protein tyrosine phosphate  (cytosol)
   Genes: 1435038_._3_._peg_._2642

185. alpha-D-Hexose 1-phosphate 1,6-phosphomutase, EC 5.4.2.2
   alpha-D-Hexose 1-phosphate <-> alpha-D-Hexose 6-phosphate  (cytosol)
   Genes: 1435038_._3_._peg_._3057

186. Acetyl-CoA:maltose O-acetyltransferase, EC 2.3.1.79
   Acetyl-CoA + Maltose -> CoA + Acetyl-maltose  (cytosol)
   Genes: 1435038_._3_._peg_._4236

187. isotetradecanoyl-lipoteichoic acid synthesis (n=24), unlinked, D-alanine substituted
   24 ATP + 24 D-Alanine + Isotetradecanoyllipoteichoic acid (n=24), linked, unsubstituted -> 24 PPi + 24 AMP + 48 H+ + Isotetradecanoyllipoteichoic acid (n=24), linked, D-alanine substituted  (cytosol)
   Genes: 1435038_._3_._peg_._1355 or 1435038_._3_._peg_._1786

188. aminopeptidase, EC 3.4.13.18
   H2O + Ala-Leu -> L-Alanine + L-Leucine  (cytosol)
   Genes: (1435038_._3_._peg_._2864 or 1435038_._3_._peg_._745) or (1435038_._3_._peg_._1579 or 1435038_._3_._peg_._3951)

189. Secondary_alcohol:NAD+ oxidoreductase, EC 1.1.1.1
   NAD + Secondary alcohol <-> NADH + H+ + Ketone  (cytosol)
   Genes: 1435038_._3_._peg_._1318 or 1435038_._3_._peg_._1470 or 1435038_._3_._peg_._1471 or 1435038_._3_._peg_._3696 or 1435038_._3_._peg_._576

190. myristoyl-lipoteichoic acid synthesis (n=24), linked, glucose substituted, EC 2.4.1.52
   24 UDP-glucose + Myristoyllipoteichoic acid (n=24), linked, unsubstituted <-> 24 UDP + Myristoyllipoteichoic acid (n=24), linked, glucose substituted  (cytosol)
   Genes: 1435038_._3_._peg_._1491 or 1435038_._3_._peg_._2497 or 1435038_._3_._peg_._2498 or 1435038_._3_._peg_._3158 or 1435038_._3_._peg_._3159

191. FACOAL170(anteiso), EC 6.2.1.3
   ATP + CoA + fa12 -> PPi + AMP + fa12coa  (cytosol)
   Genes: 1435038_._3_._peg_._4185

192. Protein biosynthesis
   -> Protein biosynthesis  (cytosol)
   Genes: (1435038_._3_._peg_._124 or 1435038_._3_._peg_._4273) and (1435038_._3_._peg_._1370 or 1435038_._3_._peg_._785 or 1435038_._3_._peg_._874) and (1435038_._3_._peg_._1372 or 1435038_._3_._peg_._2018 or 1435038_._3_._peg_._25) and (1435038_._3_._peg_._1382 or 1435038_._3_._peg_._4261) and (1435038_._3_._peg_._1399 or 1435038_._3_._peg_._4249) and (1435038_._3_._peg_._1453 or 1435038_._3_._peg_._4092) and (1435038_._3_._peg_._1461 or 1435038_._3_._peg_._2146 or 1435038_._3_._peg_._480) and (1435038_._3_._peg_._1484 or 1435038_._3_._peg_._1638) and (1435038_._3_._peg_._1582 or 1435038_._3_._peg_._225) and (1435038_._3_._peg_._2006 or 1435038_._3_._peg_._591 or 1435038_._3_._peg_._592) and (1435038_._3_._peg_._2134 or 1435038_._3_._peg_._4265) and (1435038_._3_._peg_._2147 or 1435038_._3_._peg_._478 or 1435038_._3_._peg_._479) and (1435038_._3_._peg_._2153 or 1435038_._3_._peg_._954) and (1435038_._3_._peg_._2436 or 1435038_._3_._peg_._644) and (1435038_._3_._peg_._2805 or 1435038_._3_._peg_._359) and (1435038_._3_._peg_._3152 or 1435038_._3_._peg_._627) and (1435038_._3_._peg_._3176 or 1435038_._3_._peg_._4214 or 1435038_._3_._peg_._510) and (1435038_._3_._peg_._3800 or 1435038_._3_._peg_._4108) and (1435038_._3_._peg_._4177 or 1435038_._3_._peg_._864) and (1435038_._3_._peg_._4250 or 1435038_._3_._peg_._909) and (1435038_._3_._peg_._4253 or 1435038_._3_._peg_._689) and (1435038_._3_._peg_._4254 or 1435038_._3_._peg_._688) and (1435038_._3_._peg_._4257 or 1435038_._3_._peg_._72) and 1435038_._3_._peg_._1580 and 1435038_._3_._peg_._1607 and 1435038_._3_._peg_._1608 and 1435038_._3_._peg_._1632 and 1435038_._3_._peg_._1633 and 1435038_._3_._peg_._1665 and 1435038_._3_._peg_._1725 and 1435038_._3_._peg_._1729 and 1435038_._3_._peg_._1746 and 1435038_._3_._peg_._1753 and 1435038_._3_._peg_._1978 and 1435038_._3_._peg_._2028 and 1435038_._3_._peg_._2054 and 1435038_._3_._peg_._2152 and 1435038_._3_._peg_._2269 and 1435038_._3_._peg_._2408 and 1435038_._3_._peg_._2410 and 1435038_._3_._peg_._2466 and 1435038_._3_._peg_._2471 and 1435038_._3_._peg_._2472 and 1435038_._3_._peg_._2526 and 1435038_._3_._peg_._2545 and 1435038_._3_._peg_._2546 and 1435038_._3_._peg_._2549 and 1435038_._3_._peg_._2551 and 1435038_._3_._peg_._2575 and 1435038_._3_._peg_._2719 and 1435038_._3_._peg_._2797 and 1435038_._3_._peg_._2974 and 1435038_._3_._peg_._2975 and 1435038_._3_._peg_._2976 and 1435038_._3_._peg_._3419 and 1435038_._3_._peg_._3587 and 1435038_._3_._peg_._3812 and 1435038_._3_._peg_._4087 and 1435038_._3_._peg_._4121 and 1435038_._3_._peg_._4127 and 1435038_._3_._peg_._4178 and 1435038_._3_._peg_._4248 and 1435038_._3_._peg_._4251 and 1435038_._3_._peg_._4252 and 1435038_._3_._peg_._4255 and 1435038_._3_._peg_._4256 and 1435038_._3_._peg_._4258 and 1435038_._3_._peg_._4259 and 1435038_._3_._peg_._4260 and 1435038_._3_._peg_._4262 and 1435038_._3_._peg_._4263 and 1435038_._3_._peg_._4264 and 1435038_._3_._peg_._4269 and 1435038_._3_._peg_._4270 and 1435038_._3_._peg_._4271

193. D-Mannitol-1-phosphate:NAD+ 5-oxidoreductase, EC 1.1.1.17
   NAD + D-mannitol-1-phosphate <-> NADH + H+ + D-fructose-6-phosphate  (cytosol)
   Genes: (1435038_._3_._peg_._1044 or 1435038_._3_._peg_._1398 or 1435038_._3_._peg_._3263) or (1435038_._3_._peg_._1044 or 1435038_._3_._peg_._1398 or 1435038_._3_._peg_._3263)

194. ITP:D-fructose-6-phosphate 1-phosphotransferase, EC 2.7.1.11
   ITP + D-fructose-6-phosphate <-> H+ + IDP + D-fructose-1,6-bisphosphate  (cytosol)
   Genes: 1435038_._3_._peg_._2768 or 1435038_._3_._peg_._704

195. UTP:D-fructose-6-phosphate 1-phosphotransferase, EC 2.7.1.11
   UTP + D-fructose-6-phosphate <-> UDP + H+ + D-fructose-1,6-bisphosphate  (cytosol)
   Genes: 1435038_._3_._peg_._2768 or 1435038_._3_._peg_._704

196. ADP:D-fructose-6-phosphate 1-phosphotransferase, EC 2.7.1.146
   ADP + D-fructose-6-phosphate <-> AMP + 2 H+ + D-fructose-1,6-bisphosphate  (cytosol)
   Genes: 1435038_._3_._peg_._3926

197. CTP:D-fructose-6-phosphate 1-phosphotransferase, EC 2.7.1.11
   CTP + D-fructose-6-phosphate <-> H+ + CDP + D-fructose-1,6-bisphosphate  (cytosol)
   Genes: 1435038_._3_._peg_._2768 or 1435038_._3_._peg_._704

198. D-mannose-6-phosphate aldose-ketose-isomerase, EC 5.3.1.8
   D-mannose-6-phosphate <-> D-fructose-6-phosphate  (cytosol)
   Genes: 1435038_._3_._peg_._2127 or 1435038_._3_._peg_._3962

199. D-glucose-6-phosphate aldose-ketose-isomerase, EC 5.3.1.9
   D-glucose-6-phosphate <-> D-fructose-6-phosphate  (cytosol)
   Genes: 1435038_._3_._peg_._2902

200. 12-methyl-tridecanoyl-ACP:malonyl-[acyl-carrier-protein] C-acyltransferase (decarboxylating), EC 2.3.1.0
   Malonyl-acyl-carrierprotein- + 12-methyl-tridecanoyl-ACP -> CO2 + ACP + 14-methyl-3-oxo-pentadecanoyl-ACP  (cytosol)
   Genes: (1435038_._3_._peg_._285 or 1435038_._3_._peg_._3601) and 1435038_._3_._peg_._3596

201. isohexadecanoyl-Diacylglycerol kinase, EC 2.7.1.107
   ATP + 1,2-Diisohexadecanoyl-sn-glycerol <-> ADP + 1,2-diisohexadecanoyl-sn-glycerol 3-phosphate  (cytosol)
   Genes: 1435038_._3_._peg_._2462

202. isohexadecanoyl-phosphatidate cytidylyltransferase, EC 2.7.7.41
   CTP + 1,2-diisohexadecanoyl-sn-glycerol 3-phosphate <-> PPi + H+ + CDP-1,2-diisohexadecanoylglycerol  (cytosol)
   Genes: 1435038_._3_._peg_._3414

203. palmitoyl-lipoteichoic acid synthesis (n=24), unlinked, D-alanine substituted
   24 ATP + 24 D-Alanine + Palmitoyllipoteichoic acid (n=24), linked, unsubstituted -> 24 PPi + 24 AMP + 48 H+ + Palmitoyllipoteichoic acid (n=24), linked, D-alanine substituted  (cytosol)
   Genes: 1435038_._3_._peg_._1355 or 1435038_._3_._peg_._1786

204. isohexadecanoyl-lipoteichoic acid synthesis (n=24), unlinked, D-alanine substituted
   24 ATP + 24 D-Alanine + Isohexadecanoyllipoteichoic acid (n=24), linked, unsubstituted -> 24 PPi + 24 AMP + 48 H+ + Isohexadecanoyllipoteichoic acid (n=24), linked, D-alanine substituted  (cytosol)
   Genes: 1435038_._3_._peg_._1355 or 1435038_._3_._peg_._1786

205. fatty-acid--CoA ligase (hexadecenoate), peroxisomal
   ATP + CoA + hexadecenoate -> PPi + AMP + Hexadecenoyl-CoA  (cytosol)
   Genes: 1435038_._3_._peg_._4185

206. Maltodextrin glucosidase (dextrin)
   5 H2O + Dextrin -> 6 D-Glucose  (cytosol)
   Genes: 1435038_._3_._peg_._1917 or 1435038_._3_._peg_._3054

207. anteisopentadecanoyl-lipoteichoic acid synthesis (n=24), linked, glucose substituted, EC 2.4.1.52
   24 UDP-glucose + Anteisopentadecanoyllipoteichoic acid (n=24), linked, unsubstituted <-> 24 UDP + Anteisopentadecanoyllipoteichoic acid (n=24), linked, glucose substituted  (cytosol)
   Genes: 1435038_._3_._peg_._1491 or 1435038_._3_._peg_._2497 or 1435038_._3_._peg_._2498 or 1435038_._3_._peg_._3158 or 1435038_._3_._peg_._3159

208. UDPglucosamine 4-epimerase, EC 5.1.3.16
   UDP-glucosamine <-> UDP-galactosamine  (cytosol)
   Genes: 1435038_._3_._peg_._1189 or 1435038_._3_._peg_._3528

209. Arbutin 6-phosphate glucohydrolase, EC 3.2.1.86
   H2O + Arbutin-6P <-> D-glucose-6-phosphate + Quinol  (cytosol)
   Genes: 1435038_._3_._peg_._1451 or 1435038_._3_._peg_._1562 or 1435038_._3_._peg_._1944 or 1435038_._3_._peg_._3733 or 1435038_._3_._peg_._645 or 1435038_._3_._peg_._646 or 1435038_._3_._peg_._990

210. 6-phospho-beta-glucosidase
   H2O + Salicin-6P -> D-glucose-6-phosphate + Saligenin  (cytosol)
   Genes: 1435038_._3_._peg_._1451 or 1435038_._3_._peg_._1562 or 1435038_._3_._peg_._1944 or 1435038_._3_._peg_._3733 or 1435038_._3_._peg_._645 or 1435038_._3_._peg_._646 or 1435038_._3_._peg_._990

211. ATP:erythritol 4-phosphotransferase, EC 2.7.1.27
   ATP + Phycite <-> ADP + D-Erythritol 4-phosphate  (cytosol)
   Genes: 1435038_._3_._peg_._1196 or 1435038_._3_._peg_._1852 or 1435038_._3_._peg_._1963 or 1435038_._3_._peg_._3373

212. 3-Oxooctodecanoyl-ACP:malonyl-[acyl-carrier-protein] C-acyltransferase (decarboxylating), EC 2.3.1.0
   hexadecanoyl-acp + Malonyl-acyl-carrierprotein- -> CO2 + ACP + 3-Oxooctodecanoyl-ACP  (cytosol)
   Genes: (1435038_._3_._peg_._285 or 1435038_._3_._peg_._3601) and 1435038_._3_._peg_._3596

213. rxn04132
   H2O + 5-Hydroxyisourate -> CO2 + H+ + (R)-Allantoin  (cytosol)

214. L-Lactate dehydrogenase (menaquinone), EC 1.1.2.3
   L-Lactate + Menaquinone 8 -> Pyruvate + Menaquinol 8  (cytosol)
   Genes: 1435038_._3_._peg_._1161 or 1435038_._3_._peg_._2010 or 1435038_._3_._peg_._2035 or 1435038_._3_._peg_._2750 or 1435038_._3_._peg_._474 or 1435038_._3_._peg_._677

215. ATP:viomycin O-phosphotransferase, EC 2.7.1.103
   ATP + Viomycin <-> ADP + H+ + O-Phosphoviomycin  (cytosol)
   Genes: 1435038_._3_._peg_._2462

216. anteisopentadecanoyl-Diacylglycerol kinase, EC 2.7.1.107
   ATP + 1,2-Dianteisopentadecanoyl-sn-glycerol <-> ADP + 1,2-dianteisopentadecanoyl-sn-glycerol 3-phosphate  (cytosol)
   Genes: 1435038_._3_._peg_._2462

217. anteisopentadecanoyl-phosphatidate cytidylyltransferase, EC 2.7.7.41
   CTP + 1,2-dianteisopentadecanoyl-sn-glycerol 3-phosphate <-> PPi + H+ + CDP-1,2-dianteisopentadecanoylglycerol  (cytosol)
   Genes: 1435038_._3_._peg_._3414

218. anteisopentadecanoyl-lipoteichoic acid synthesis (n=24), unlinked, D-alanine substituted
   24 ATP + 24 D-Alanine + Anteisopentadecanoyllipoteichoic acid (n=24), linked, unsubstituted -> 24 PPi + 24 AMP + 47 H+ + Anteisopentadecanoyllipoteichoic acid (n=24), linked, D-alanine substituted  (cytosol)
   Genes: 1435038_._3_._peg_._1355 or 1435038_._3_._peg_._1786

219. Se-Adenosylselenohomocysteine hydrolase, EC 3.3.1.1
   H2O + Se-Adenosylselenohomocysteine <-> Adenosine + Selenohomocysteine  (cytosol)
   Genes: 1435038_._3_._peg_._3304

220. ATP:5-dehydro-2-deoxy-D-gluconate 6-phosphotransferase
   ATP + DKH <-> ADP + H+ + DKHP  (cytosol)
   Genes: 1435038_._3_._peg_._940

221. ATP:protein-L-histidine N(pi)-phosphotransferase, EC 2.7.13.1
   ATP + Protein histidine <-> ADP + H+ + Protein N-pros-phosphohistidine  (cytosol)
   Genes: 1435038_._3_._peg_._2324 or 1435038_._3_._peg_._3628 or 1435038_._3_._peg_._828 or 1435038_._3_._peg_._959

222. FACOAL140(ISO), EC 6.2.1.3
   ATP + CoA + fa1 -> PPi + AMP + fa1coa  (cytosol)
   Genes: 1435038_._3_._peg_._4185

223. isotetradecanoyl-lipoteichoic acid synthesis (n=24), linked, glucose substituted, EC 2.4.1.52
   24 UDP-glucose + Isotetradecanoyllipoteichoic acid (n=24), linked, unsubstituted <-> 24 UDP + Isotetradecanoyllipoteichoic acid (n=24), linked, glucose substituted  (cytosol)
   Genes: 1435038_._3_._peg_._1491 or 1435038_._3_._peg_._2497 or 1435038_._3_._peg_._2498 or 1435038_._3_._peg_._3158 or 1435038_._3_._peg_._3159

224. rxn06750, EC 2.4.99.8
   CMP-N-acetylneuraminate + GM2 <-> CMP + H+ + GD2  (cytosol)
   Genes: 1435038_._3_._peg_._1683

225. malonate carboxy-lyase (biotin-independent/biotin-dependent), EC 4.1.1.88, 4.1.1.89
   H+ + Malonate -> CO2 + Acetate  (cytosol)
   Genes: 1435038_._3_._peg_._2105 and 1435038_._3_._peg_._2106 and 1435038_._3_._peg_._2107 and 1435038_._3_._peg_._2107

226. PPTT, EC 2.5.1.-, 2.5.1.33
   Isopentenyldiphosphate + pendp -> PPi + H+ + all-trans-Hexaprenyl diphosphate  (cytosol)
   Genes: (1435038_._3_._peg_._3629 or 1435038_._3_._peg_._4100) or 1435038_._3_._peg_._4101

227. trans-hexaprenyltranstransferase, EC 2.5.1.-, 2.5.1.30
   Isopentenyldiphosphate + all-trans-Hexaprenyl diphosphate -> PPi + H+ + all-trans-Heptaprenyl diphosphate  (cytosol)
   Genes: (1435038_._3_._peg_._3629 or 1435038_._3_._peg_._4100) and 1435038_._3_._peg_._4101

228. rxn12008, EC 2.5.1.-
   Isopentenyldiphosphate + all-trans-Heptaprenyl diphosphate -> PPi + H+ + Farnesylfarnesylgeraniol  (cytosol)

229. [Protein]-L-serine epimerase, EC 5.1.1.16
   Protein serine <-> [Protein]-D-serine  (cytosol)
   Genes: 1435038_._3_._peg_._1253 or 1435038_._3_._peg_._1353

230. FACOAL170(ISO), EC 6.2.1.3
   ATP + CoA + fa11 -> PPi + AMP + fa11coa  (cytosol)
   Genes: 1435038_._3_._peg_._4185

231. CMP-N-acetylneuraminate:alpha-N-acetylneuraminyl-2,3-beta-D-galactoside alpha-2,8-N-acetylneuraminyltransferase, EC 2.4.99.8
   CMP-N-acetylneuraminate + alpha-N-Acetylneuraminyl-2,3-beta-D-galactosyl-R <-> CMP + H+ + alpha-N-Acetylneuraminyl-2,8-alpha-N-acetylneuraminyl-2,3-beta-D- galactosyl-R  (cytosol)
   Genes: 1435038_._3_._peg_._1683

232. S-Methyl-3-phospho-1-thio-D-glycerate phosphohydrolase, EC 3.1.3.14
   H2O + S-Methyl-3-phospho-1-thio-D-glycerate <-> Phosphate + H+ + S-Methyl-1-thio-D-glycerate  (cytosol)
   Genes: 1435038_._3_._peg_._1262

233. isohexadecanoyl-lipoteichoic acid synthesis (n=24), linked, glucose substituted, EC 2.4.1.52
   24 UDP-glucose + Isohexadecanoyllipoteichoic acid (n=24), linked, unsubstituted <-> 24 UDP + Isohexadecanoyllipoteichoic acid (n=24), linked, glucose substituted  (cytosol)
   Genes: 1435038_._3_._peg_._1491 or 1435038_._3_._peg_._2497 or 1435038_._3_._peg_._2498 or 1435038_._3_._peg_._3158 or 1435038_._3_._peg_._3159

234. Lysolecithin 2,3-acylmutase, EC 5.4.1.1
   3-Lysolecithin <-> 2-Lysolecithin  (cytosol)
   Genes: 1435038_._3_._peg_._3099 or 1435038_._3_._peg_._3143

235. FACOAL150(ISO), EC 6.2.1.3
   ATP + CoA + fa3 -> PPi + AMP + fa3coa  (cytosol)
   Genes: 1435038_._3_._peg_._4185

236. Dihydrolipoamide:NAD+ oxidoreductase, EC 1.8.1.4
   NAD + Dihydrolipoamide <-> NADH + H+ + Lipoamide  (cytosol)
   Genes: 1435038_._3_._peg_._2668 or (1435038_._3_._peg_._2749 or 1435038_._3_._peg_._695)

237. 2-oxoglutarate:[dihydrolipoyllysine-residue succinyltransferase]-lipoyllysine 2-oxidoreductase (decarboxylating, acceptor-succinylating), EC 1.2.4.2
   2-Oxoglutarate + H+ + Lipoamide <-> CO2 + S-Succinyldihydrolipoamide  (cytosol)
   Genes: 1435038_._3_._peg_._1093 or 1435038_._3_._peg_._1440

238. diacylglycerol kinase (n-C12:0), EC 2.7.1.107
   ATP + 1,2-Diacyl-sn-glycerol didodecanoyl <-> ADP + 1,2-didodecanoyl-sn-glycerol 3-phosphate  (cytosol)
   Genes: 1435038_._3_._peg_._2462

239. CDP-diacylglycerol synthetase (n-C12:0), EC 2.7.7.41
   CTP + 1,2-didodecanoyl-sn-glycerol 3-phosphate <-> PPi + H+ + CDP-1,2-didodecanoylglycerol  (cytosol)
   Genes: 1435038_._3_._peg_._3414

240. 6-phospho-beta-D-glucosyl-(1->4)-D-glucose 6-phosphoglucohydrolase, EC 3.2.1.86
   H2O + cellobiose 6-phoshate -> D-Glucose + D-glucose-6-phosphate  (cytosol)
   Genes: (1435038_._3_._peg_._1451 or 1435038_._3_._peg_._1562 or 1435038_._3_._peg_._1944 or 1435038_._3_._peg_._3733 or 1435038_._3_._peg_._645 or 1435038_._3_._peg_._646 or 1435038_._3_._peg_._990) or (1435038_._3_._peg_._1451 or 1435038_._3_._peg_._1562 or 1435038_._3_._peg_._1944 or 1435038_._3_._peg_._3733 or 1435038_._3_._peg_._645 or 1435038_._3_._peg_._646 or 1435038_._3_._peg_._990)

241. Undecaprenyl-diphospho-N-acetylmuramoyl-(N-acetylglucosamine)-, EC 6.3.1.2
   ATP + NH3 + Undecaprenyl-diphospho-N-acetylmuramoyl--N-acetylglucosamine-L-ala-D-glu-meso-2-6-diaminopimeloyl-D-ala-D-ala -> ADP + Phosphate + H+ + Undecaprenyl-diphospho-N-acetylmuramoyl-(N-acetylglucosamine)-L-alanyl-D-glutaminyl-meso-2,6-diaminopimeloyl-D-alanyl-D-alanine  (cytosol)
   Genes: 1435038_._3_._peg_._1588 or 1435038_._3_._peg_._527

242. adenylate kinase (Inorganic triphosphate)
   AMP + Triphosphate <-> ADP + PPi  (cytosol)
   Genes: 1435038_._3_._peg_._4267

243. rxn04133
   H2O + 5-Hydroxyisourate -> CO2 + H+ + Allantoin  (cytosol)

244. 11-Deoxycorticosterone ketol-isomerase, EC 5.3.1.21
   DOC <-> 20-Hydroxy-3-oxopregn-4-en-21-al  (cytosol)
   Genes: 1435038_._3_._peg_._806

245. Acetamide amidohydrolase, EC 3.5.1.4
   H2O + Acetamide -> NH3 + Acetate  (cytosol)
   Genes: 1435038_._3_._peg_._1476

246. 8-methyl-nonanoyl-ACP:malonyl-[acyl-carrier-protein] C-acyltransferase (decarboxylating), EC 2.3.1.0
   Malonyl-acyl-carrierprotein- + 8-methyl-nonanoyl-ACP -> CO2 + ACP + 10-methyl-3-oxo-undecanoyl-ACP  (cytosol)
   Genes: (1435038_._3_._peg_._285 or 1435038_._3_._peg_._3601) and 1435038_._3_._peg_._3596

247. hydrogen peroxide reductase (thioredoxin), EC 1.11.1.-
   H2O2 + trdrd -> 2 H2O + trdox  (cytosol)
   Genes: Thioredoxin or Thioredoxin or Thioredoxin

248. Cystathionine L-homocysteine-lyase (deaminating), EC 4.4.1.8
   H2O + Cystathionine -> NH3 + Pyruvate + Homocysteine  (cytosol)
   Genes: 1435038_._3_._peg_._3161

249. isotetradecanoyl-Diacylglycerol kinase, EC 2.7.1.107
   ATP + 1,2-Diisotetradecanoyl-sn-glycerol <-> ADP + 1,2-diisotetradecanoyl-sn-glycerol 3-phosphate  (cytosol)
   Genes: 1435038_._3_._peg_._2462

250. isotetradecanoyl-phosphatidate cytidylyltransferase, EC 2.7.7.41
   CTP + 1,2-diisotetradecanoyl-sn-glycerol 3-phosphate <-> PPi + H+ + CDP-1,2-diisotetradecanoylglycerol  (cytosol)
   Genes: 1435038_._3_._peg_._3414

251. S-Alkyl-L-cysteine S-oxide alkyl-sulfenate-lyase, EC 4.4.1.4
   S-Alkyl-L-cysteine S-oxide <-> Dehydroalanine + Alkyl sulfenate  (cytosol)
   Genes: 1435038_._3_._peg_._3161

252. fatty-acid--CoA ligase (octadecenoate)
   ATP + CoA + octadecenoate -> PPi + AMP + Octadecenoyl-CoA  (cytosol)
   Genes: 1435038_._3_._peg_._4185

253. diacylglycerol kinase (n-C14:0), EC 2.7.1.107
   ATP + 1,2-Diacyl-sn-glycerol ditetradecanoyl <-> ADP + 1,2-ditetradecanoyl-sn-glycerol 3-phosphate  (cytosol)
   Genes: 1435038_._3_._peg_._2462

254. CDP-diacylglycerol synthetase (n-C14:0), EC 2.7.7.41
   CTP + 1,2-ditetradecanoyl-sn-glycerol 3-phosphate <-> PPi + H+ + CDP-1,2-ditetradecanoylglycerol  (cytosol)
   Genes: 1435038_._3_._peg_._3414

255. 2-dehydropantoate formaldehyde-lyase (3-methyl-2-oxobutanoate-forming), EC 2.1.2.11, 4.1.2.12
   2-Dehydropantoate <-> Formaldehyde + 3-Methyl-2-oxobutanoate  (cytosol)
   Genes: 1435038_._3_._peg_._1533

256. formaldehyde:NAD+ oxidoreductase (mycothiol-formylating), EC 1.2.1.-, 1.2.1.66
   NAD + Formaldehyde + Mycothiol <-> NADH + H+ + S-Formylmycothiol  (cytosol)
   Genes: 1435038_._3_._peg_._2262 or 1435038_._3_._peg_._751

257. 10-methyl-undecanoyl-ACP:malonyl-[acyl-carrier-protein] C-acyltransferase (decarboxylating), EC 2.3.1.0
   Malonyl-acyl-carrierprotein- + 10-methyl-undecanoyl-ACP -> CO2 + ACP + 12-methyl-3-oxo-tridecanoyl-ACP  (cytosol)
   Genes: (1435038_._3_._peg_._285 or 1435038_._3_._peg_._3601) and 1435038_._3_._peg_._3596

258. diacylglycerol kinase (n-C16:1), EC 2.7.1.107
   ATP + 1,2-Diacyl-sn-glycerol dihexadec-9-enoyl <-> ADP + 1,2-dihexadec-9-enoyl-sn-glycerol 3-phosphate  (cytosol)
   Genes: 1435038_._3_._peg_._2462

259. CDP-diacylglycerol synthetase (n-C16:1), EC 2.7.7.41
   CTP + 1,2-dihexadec-9-enoyl-sn-glycerol 3-phosphate <-> PPi + H+ + CDP-1,2-dihexadec-9-enoylglycerol  (cytosol)
   Genes: 1435038_._3_._peg_._3414

260. Lysophospholipase L2 (2-acylglycerophosphoglycerol, n-C18:0), EC 3.1.1.5
   H+ + ocdca + Glycerophosphoglycerol -> H2O + 2-Acyl-sn-glycero-3-phosphoglycerol octadecanoyl  (cytosol)

261. Phospholipase A1 (phosphatidylglycerol, n-C18:0) (periplasm), EC 3.1.1.32
   H+ + ocdca + 2-Acyl-sn-glycero-3-phosphoglycerol octadecanoyl -> H2O + Phosphatidylglycerol dioctadecanoyl  (cytosol)

262. stearoyl-cardiolipin synthase
   2 Phosphatidylglycerol dioctadecanoyl -> Glycerol + Stearoylcardiolipin (B. subtilis)  (cytosol)

263. TECA4S
   H2O + 30 UDP-glucose + 30 UDP-N-acetyl-D-galactosamine -> 30 UDP + 30 H+ + 30 UMP + tcam  (cytosol)

264. stearoyl-UDP-glucosyltransferase (monoglucosyl)
   UDP-glucose + 1,2-Diacyl-sn-glycerol dioctadecanoyl -> UDP + Monoglucosyl-1,2 distearoylglycerol  (cytosol)

265. stearoyl-UDP-glucosyltransferase (diglucosyl)
   UDP-glucose + Monoglucosyl-1,2 distearoylglycerol -> UDP + Diglucosyl-1,2 distearoylglycerol  (cytosol)

266. stearoyl-lipoteichoic acid synthesis (n=24), linked, unsubstituted, EC 2.7.8.12
   24 CDPglycerol + Diglucosyl-1,2 distearoylglycerol -> 24 CMP + 24 H+ + Stearoyllipoteichoic acid (n=24), linked, unsubstituted  (cytosol)

267. stearoyl-lipoteichoic acid synthesis (n=24), linked, glucose substituted, EC 2.4.1.52
   24 UDP-glucose + Stearoyllipoteichoic acid (n=24), linked, unsubstituted <-> 24 UDP + Stearoyllipoteichoic acid (n=24), linked, glucose substituted  (cytosol)
   Genes: 1435038_._3_._peg_._1491 or 1435038_._3_._peg_._2497 or 1435038_._3_._peg_._2498 or 1435038_._3_._peg_._3158 or 1435038_._3_._peg_._3159

268. stearoyl-lipoteichoic acid synthesis (n=24), unlinked, D-alanine substituted
   24 ATP + 24 D-Alanine + Stearoyllipoteichoic acid (n=24), linked, unsubstituted -> 24 PPi + 24 AMP + 48 H+ + Stearoyllipoteichoic acid (n=24), linked, D-alanine substituted  (cytosol)
   Genes: 1435038_._3_._peg_._1355 or 1435038_._3_._peg_._1786

269. stearoyl-lipoteichoic acid synthesis (n=24), linked, N-acetylglucosamine substituted, EC 2.7.8.-
   24 UDP-N-acetylglucosamine + Stearoyllipoteichoic acid (n=24), linked, unsubstituted -> 24 UDP + Stearoyllipoteichoic acid (n=24), linked, N-acetyl-D-glucosamine  (cytosol)

270. anteisoheptadecanoyl-UDP-glucosyltransferase (monoglucosyl)
   UDP-glucose + 1,2-Dianteisoheptadecanoyl-sn-glycerol -> UDP + Monoglucosyl-1,2 dianteisoheptadecanoylglycerol  (cytosol)

271. anteisoheptadecanoyl-UDP-glucosyltransferase (diglucosyl)
   UDP-glucose + Monoglucosyl-1,2 dianteisoheptadecanoylglycerol -> UDP + Diglucosyl-1,2 dianteisoheptadecanoylglycerol  (cytosol)

272. anteisoheptadecanoyl-lipoteichoic acid synthesis (n=24), linked, unsubstituted, EC 2.7.8.12
   24 CDPglycerol + Diglucosyl-1,2 dianteisoheptadecanoylglycerol -> 24 CMP + 24 H+ + Anteisoheptadecanoyllipoteichoic acid (n=24), linked, unsubstituted  (cytosol)

273. anteisoheptadecanoyl-lipoteichoic acid synthesis (n=24), linked, glucose substituted, EC 2.4.1.52
   24 UDP-glucose + Anteisoheptadecanoyllipoteichoic acid (n=24), linked, unsubstituted <-> 24 UDP + Anteisoheptadecanoyllipoteichoic acid (n=24), linked, glucose substituted  (cytosol)
   Genes: 1435038_._3_._peg_._1491 or 1435038_._3_._peg_._2497 or 1435038_._3_._peg_._2498 or 1435038_._3_._peg_._3158 or 1435038_._3_._peg_._3159

274. anteisoheptadecanoyl-lipoteichoic acid synthesis (n=24), unlinked, D-alanine substituted
   24 ATP + 24 D-Alanine + Anteisoheptadecanoyllipoteichoic acid (n=24), linked, unsubstituted -> 24 PPi + 24 AMP + 48 H+ + Anteisoheptadecanoyllipoteichoic acid (n=24), linked, D-alanine substituted  (cytosol)
   Genes: 1435038_._3_._peg_._1355 or 1435038_._3_._peg_._1786

275. anteisoheptadecanoyl-lipoteichoic acid synthesis (n=24), linked, N-acetylglucosamine substituted, EC 2.7.8.-
   24 UDP-N-acetylglucosamine + Anteisoheptadecanoyllipoteichoic acid (n=24), linked, unsubstituted -> 24 UDP + Anteisoheptadecanoyllipoteichoic acid (n=24), linked, N-acetyl-D-glucosamine  (cytosol)

276. isoheptadecanoyl-UDP-glucosyltransferase (monoglucosyl)
   UDP-glucose + 1,2-Diisoheptadecanoyl-sn-glycerol -> UDP + Monoglucosyl-1,2 diisoheptadecanoylglycerol  (cytosol)

277. isoheptadecanoyl-UDP-glucosyltransferase (diglucosyl)
   UDP-glucose + Monoglucosyl-1,2 diisoheptadecanoylglycerol -> UDP + Diglucosyl-1,2 diisoheptadecanoylglycerol  (cytosol)

278. isoheptadecanoyl-lipoteichoic acid synthesis (n=24), linked, unsubstituted, EC 2.7.8.12
   24 CDPglycerol + Diglucosyl-1,2 diisoheptadecanoylglycerol -> 24 CMP + 24 H+ + Isoheptadecanoyllipoteichoic acid (n=24), linked, unsubstituted  (cytosol)

279. isoheptadecanoyl-lipoteichoic acid synthesis (n=24), linked, glucose substituted, EC 2.4.1.52
   24 UDP-glucose + Isoheptadecanoyllipoteichoic acid (n=24), linked, unsubstituted <-> 24 UDP + Isoheptadecanoyllipoteichoic acid (n=24), linked, glucose substituted  (cytosol)
   Genes: 1435038_._3_._peg_._1491 or 1435038_._3_._peg_._2497 or 1435038_._3_._peg_._2498 or 1435038_._3_._peg_._3158 or 1435038_._3_._peg_._3159

280. isoheptadecanoyl-lipoteichoic acid synthesis (n=24), unlinked, D-alanine substituted
   24 ATP + 24 D-Alanine + Isoheptadecanoyllipoteichoic acid (n=24), linked, unsubstituted -> 24 PPi + 24 AMP + 48 H+ + Isoheptadecanoyllipoteichoic acid (n=24), linked, D-alanine substituted  (cytosol)
   Genes: 1435038_._3_._peg_._1355 or 1435038_._3_._peg_._1786

281. isoheptadecanoyl-lipoteichoic acid synthesis (n=24), linked, N-acetylglucosamine substituted, EC 2.7.8.-
   24 UDP-N-acetylglucosamine + Isoheptadecanoyllipoteichoic acid (n=24), linked, unsubstituted -> 24 UDP + Isoheptadecanoyllipoteichoic acid (n=24), linked, N-acetyl-D-glucosamine  (cytosol)

282. CDP-glycerol:poly(glycerophosphate) glycerophosphotransferase, EC 2.7.8.12
   45 CDPglycerol + N-Acetyl-beta-D-mannosaminyl-1,4-N-acetyl-D- glucosaminyldiphosphoundecaprenol -> 45 CMP + 45 H+ + Prenol-45n teichoic acid  (cytosol)

283. Poly(glycerol-phosphate) alpha-glucosyltransferase, EC 2.4.1.52
   45 UDP-glucose + Prenol-45n teichoic acid <-> 45 UDP + Prenol-45n teichoic acid-glucose substituted  (cytosol)
   Genes: 1435038_._3_._peg_._1491 or 1435038_._3_._peg_._2497 or 1435038_._3_._peg_._2498 or 1435038_._3_._peg_._3158 or 1435038_._3_._peg_._3159

284. D-alanine-poly(phosphoribitol) ligase, EC 6.1.1.13
   45 ATP + 45 D-Alanine + Prenol-45n teichoic acid -> 45 PPi + 45 AMP + 90 H+ + Prenol-45n teichoic acid-alanine substituted  (cytosol)
   Genes: (1435038_._3_._peg_._1355 or 1435038_._3_._peg_._1786) and (1435038_._3_._peg_._1357 or 1435038_._3_._peg_._40) and 1435038_._3_._peg_._1358

285. Lysophospholipase L2 (2-acylglycerophosphoethanolamine, n-C18:0), EC 3.1.1.5
   H+ + Glycerophosphoethanolamine + ocdca -> H2O + 2-Acyl-sn-glycero-3-phosphoethanolamine (n-C18:0)  (cytosol)

286. Phospholipase A1 (phosphatidylethanolamine, n-C18:0) (periplasm), EC 3.1.1.32
   H+ + ocdca + 2-Acyl-sn-glycero-3-phosphoethanolamine (n-C18:0) -> H2O + phosphatidylethanolamine dioctadecanoyl  (cytosol)

287. Adenosine 3',5'-bisphosphate 3'-phosphohydrolase, EC 3.1.3.7
   H2O + Adenosine 3-5-bisphosphate -> Phosphate + AMP  (cytosol)

288. 2-octaprenylphenol hydroxylase
   O2 + 2 2-Octaprenylphenol -> 2 2-Octaprenyl-6-hydroxyphenol  (cytosol)

289. 2-octaprenyl-6-methoxyphenol hydroxylase
   O2 + 2-Octaprenyl-6-methoxyphenol -> H2O + 2-Octaprenyl-6-methoxy-1,4-benzoquinone  (cytosol)

290. Methyltransferase, EC 2.1.1.-
   S-Adenosyl-L-methionine + Tetrahydropteroyltri-L-glutamate -> S-Adenosyl-homocysteine + H+ + 5-Methyltetrahydropteroyltri-L-glutamate  (cytosol)
   Genes: 1435038_._3_._peg_._1099 or 1435038_._3_._peg_._142

291. S-adenosylmethione:2-demthylmenaquinone methyltransferase (menaquinone 7)
   S-Adenosyl-homocysteine + H+ + Menaquinone 7 -> S-Adenosyl-L-methionine + 2dmmq7  (cytosol)

292. 1,4-dihydroxy-2-naphthoate octaprenyltransferase
   NADH + CO2 + PPi + H+ + 2dmmq7 -> NAD + 1-4-Dihydroxy-2-naphthoate + all-trans-Heptaprenyl diphosphate  (cytosol)

293. biotin-carboxyl-carrier-protein:carbon-dioxide ligase (ADP-forming), EC 6.3.4.14
   ATP + H2CO3 + Holo-[carboxylase] <-> ADP + Phosphate + H+ + Carboxybiotin-carboxyl-carrier protein  (cytosol)
   Genes: 1435038_._3_._peg_._3602 and 1435038_._3_._peg_._3604

294. Acetyl-CoA:carbon-dioxide ligase (ADP-forming), EC 6.4.1.2
   Acetyl-CoA + Carboxybiotin-carboxyl-carrier protein -> Malonyl-CoA + Holo-[carboxylase]  (cytosol)
   Genes: (1435038_._3_._peg_._144 or 1435038_._3_._peg_._3606) and 1435038_._3_._peg_._3605

295. glycogen synthase (ADPGlc), EC 2.4.1.21
   ADPglucose + glycogen(n-1) <-> ADP + Glycogen  (cytosol)
   Genes: 1435038_._3_._peg_._3581

296. 1,4-alpha-glucan-branching enzyme
   Phosphate + Glycogen <-> Glucose-1-phosphate + glycogen(n-1)  (cytosol)
   Genes: 1435038_._3_._peg_._3582